One carbon pool by folate in an organism or community that the file does not name
Subsystem of SRR9219937.asm1 (Gibbons-Lab/2021_microbiome_course_data), a genome-scale metabolic model of an organism or community that the file does not name. It holds 3 reactions and 5 genes.
The model file names no subsystems; reactions are grouped by the subsystem or pathway that their identifiers have in BiGG, VMH, KEGG or MetaCyc, so a group may be only a fragment of its pathway.

reaction | equation | compartment | EC | gene rule | PMID
Dihydrofolate reductase (NAD+) | 7,8-Dihydrofolate + H+ + NADH -> NAD+ + 5,6,7,8-Tetrahydrofolate | cytosol | 1.5.1.3 | k141_196_115 or k141_217_28 | -
Glycine cleavage complex | S Aminomethyldihydrolipoylprotein CH6NS2X + 5,6,7,8-Tetrahydrofolate -> Dihydrolipolprotein H2S2X + 5,10-Methylenetetrahydrofolate + Ammonium | cytosol | 2.1.2.10 | k141_194_42 or (k141_194_41 and k141_194_42) | -
FGFT_1 | N1-(5-Phospho-D-ribosyl)glycinamide + H2O + 5,10-Methenyltetrahydrofolate -> N2-Formyl-N1-(5-phospho-D-ribosyl)glycinamide + 2 H+ + 5,6,7,8-Tetrahydrofolate | cytosol | - | k141_23_12 | -

Genes: k141_196_115, k141_217_28, k141_23_12, k141_194_42, k141_194_41